Glycine, serine and threonine metabolism in Acetivibrio thermocellus DSM 2360
Subsystem of Ruminiclostridium_9 (cgj-tang/MAMBO_MCMC_run), a genome-scale metabolic model of Acetivibrio thermocellus DSM 2360. It holds 15 reactions and 20 genes.
The model file names no subsystems; reactions are grouped by the subsystem or pathway that their identifiers have in BiGG, VMH, KEGG or MetaCyc, so a group may be only a fragment of its pathway.

1. ATP:L-aspartate 4-phosphotransferase, EC 2.7.2.4
   ATP + L-Aspartate <-> ADP + 4-Phospho-L-aspartate  (cytosol_0)
   Genes: (fig|572545.3.peg.2005) or (fig|572545.3.peg.2553)

2. L-Aspartate-4-semialdehyde:NADP+ oxidoreductase (phosphorylating), EC 1.2.1.11
   NADPH + H+ + 4-Phospho-L-aspartate -> NADP + Phosphate + L-Aspartate4-semialdehyde  (cytosol_0)
   Genes: (fig|572545.3.peg.2370) or (fig|572545.3.peg.2370)

3. L-Homoserine:NAD+ oxidoreductase, EC 1.1.1.3
   NAD + L-Homoserine <-> NADH + H+ + L-Aspartate4-semialdehyde  (cytosol_0)
   Genes: ((fig|572545.3.peg.1999) or (fig|572545.3.peg.2006)) or ((fig|572545.3.peg.2006) or (fig|572545.3.peg.1999))

4. L-Homoserine:NADP+ oxidoreductase, EC 1.1.1.3
   NADP + L-Homoserine <-> NADPH + H+ + L-Aspartate4-semialdehyde  (cytosol_0)
   Genes: ((fig|572545.3.peg.2006) or (fig|572545.3.peg.1999)) or ((fig|572545.3.peg.1999) or (fig|572545.3.peg.2006))

5. ATP:(R)-glycerate 3-phosphotransferase, EC 2.7.1.31
   ATP + Glycerate <-> ADP + H+ + 3-Phosphoglycerate  (cytosol_0)
   Genes: fig|572545.3.peg.1420

6. 3-Phospho-D-glycerate:NAD+ 2-oxidoreductase, EC 1.1.1.95
   NAD + 3-Phosphoglycerate <-> NADH + H+ + 3-Phosphonooxypyruvate  (cytosol_0)
   Genes: (fig|572545.3.peg.1194) or (fig|572545.3.peg.1985)

7. 3-Phosphoserine:2-oxoglutarate aminotransferase, EC 2.6.1.52
   2-Oxoglutarate + phosphoserine <-> L-Glutamate + 3-Phosphonooxypyruvate  (cytosol_0)
   Genes: fig|572545.3.peg.2825

8. rxn12191, EC 1.1.1.-, 1.1.1.1
   NADP + Choline <-> NADPH + H+ + Betaine aldehyde  (cytosol_0)
   Genes: (fig|572545.3.peg.2401) or (fig|572545.3.peg.2695) or (fig|572545.3.peg.2395)

9. choline dehydrogenase, EC 1.1.1.1
   NAD + Choline <-> NADH + H+ + Betaine aldehyde  (cytosol_0)
   Genes: (fig|572545.3.peg.2695) or (fig|572545.3.peg.2401) or (fig|572545.3.peg.2395)

10. O phospho L homoserine phosphate lyase adding waterL threonine forming, EC 4.2.3.1, 4.2.99.2
   H2O + O-Phospho-L-homoserine -> Phosphate + L-Threonine  (cytosol_0)
   Genes: fig|572545.3.peg.2012

11. L cystathionine cysteine lyase deaminating 2 oxobutanoate forming, EC 4.4.1.1
   H2O + Cystathionine -> NH3 + L-Cysteine + 2-Oxobutyrate  (cytosol_0)
   Genes: fig|572545.3.peg.1454

12. L serine hydro lyase adding hydrogen sulfide L cysteine forming, EC 4.2.1.22
   L-Serine + H+ + H2S <-> H2O + L-Cysteine  (cytosol_0)
   Genes: fig|572545.3.peg.1453

13. 5,10-Methylenetetrahydrofolate:glycine hydroxymethyltransferase, EC 2.1.2.1
   H2O + Glycine + 5-10-Methylenetetrahydrofolate <-> L-Serine + Tetrahydrofolate  (cytosol_0)
   Genes: fig|572545.3.peg.361

14. L serine hydro lyase adding 1 C indol 3 ylglycerol 3 phosphate L tryptophan and glyceraldehyde 3 phosphate forming, EC 4.2.1.20
   L-Serine + Indoleglycerol phosphate -> H2O + L-Tryptophan + Glyceraldehyde3-phosphate  (cytosol_0)
   Genes: ((fig|572545.3.peg.2046) and (fig|572545.3.peg.2047)) or (fig|572545.3.peg.2092)

15. S aminomethyldihydrolipoylprotein 6S tetrahydrofolate aminomethyltransferase ammonia forming, EC 2.1.2.10
   Tetrahydrofolate + S-Aminomethyldihydrolipoylprotein -> NH3 + 5-10-Methylenetetrahydrofolate + Dihydrolipolprotein  (cytosol_0)
   Genes: fig|572545.3.peg.1493